Mus musculus (SchroederLabWSU/ecMMU1868-TPS): Alanine and aspartate metabolism
Organism: Mus musculus
19 reactions and 14 genes.

reaction | equation | compartment | EC | gene rule | PMID
AGTim_EXP_1: Alanine---glyoxylate aminotransferase | L-Alanine + Glyoxylate → Glycine + Pyruvate | mitochondrion | 2.6.1.44 | Agxt2 | -
AGTim_EXP_2: Alanine---glyoxylate aminotransferase | L-Alanine + Glyoxylate → Glycine + Pyruvate | mitochondrion | 2.6.1.44 | Etnppl | -
AGTix: Alanine---glyoxylate aminotransferase, glyoxysome | L-Alanine + Glyoxylate → Glycine + Pyruvate | peroxisome | 2.6.1.44 | Agxt | -
ASNNm: L-asparaginase (mitochondrial) | L-Asparagine + H2O → L-Aspartate + Ammonium | mitochondrion | 3.5.1.1, 3.5.1.38, 3.5.5.4 | Asrgl1 | -
ASPNATm: Aspartate N-acetyltransferase, mitochondrial | Acetyl Coenzyme A + L-Aspartate → N-Acetyl-L-Aspartate + CoA + H+ | mitochondrion | 2.3.1.17 | - | -
ASPTAm: Aspartate transaminase | 2-Oxoglutarate + L-Aspartate → L-Glutamate + Oxaloacetate | mitochondrion | 2.6.1.1 | Got2 | -
ASPTAm_REV: Aspartate transaminase (reversible) | L-Glutamate + Oxaloacetate → 2-Oxoglutarate + L-Aspartate | mitochondrion | 2.6.1.1 | Got2 | -
DASPO1p: D-aspartate oxidase, peroxisomal | D-Aspartate + H2O + Oxygen → Hydrogen Peroxide + Ammonium + Oxaloacetate | peroxisome | 1.4.3.1, 1.4.3.15 | Ddo | -
NACASPAH_EXP_1: N-Acetyl-L-aspartate amidohydrolase | N-Acetyl-L-Aspartate + H2O → Acetate + L-Aspartate | cytoplasm | 3.5.1.14, 3.5.1.15 | Aspa | -
ARGSS: Argininosuccinate synthase | L-Aspartate + ATP + L-Citrulline → AMP + L-Arginosuccinic Acid + H+ + Diphosphate | cytoplasm | 6.3.4.5 | Ass1 | -
ARGSL: Argininosuccinate lyase | L-Arginosuccinic Acid → L-Arginine + Fumarate | cytoplasm | 4.3.2.1 | Asl | -
ARGSL_REV: Argininosuccinate lyase (reversible) | L-Arginine + Fumarate → L-Arginosuccinic Acid | cytoplasm | 4.3.2.1 | Asl | -
ASNS1: Asparagine synthase (glutamine-hydrolysing) | L-Aspartate + ATP + L-Glutamine + H2O → AMP + L-Asparagine + L-Glutamate + H+ + Diphosphate | cytoplasm | 6.3.5.4 | Asns | -
ASNN: L-asparaginase | L-Asparagine + H2O → L-Aspartate + Ammonium | cytoplasm | 3.5.1.1, 3.5.1.38, 3.5.5.4 | Aspg | -
ASPTA: Aspartate transaminase | 2-Oxoglutarate + L-Aspartate → L-Glutamate + Oxaloacetate | cytoplasm | 2.6.1.1 | Got1 | -
ASPTA_REV: Aspartate transaminase (reversible) | L-Glutamate + Oxaloacetate → 2-Oxoglutarate + L-Aspartate | cytoplasm | 2.6.1.1 | Got1 | -
NACASPAH_EXP_2: N-Acetyl-L-aspartate amidohydrolase | N-Acetyl-L-Aspartate + H2O → Acetate + L-Aspartate | cytoplasm | 3.5.1.14, 3.5.1.15 | Acy3 | -
ALAR: Alanine racemase | L-Alanine → D-Alanine | cytoplasm | 5.1.1.1 | Plpbp | -
ALAR_REV: Alanine racemase (reversible) | D-Alanine → L-Alanine | cytoplasm | 5.1.1.1 | Plpbp | -